Transport, Outer Membrane in Achromobacter xylosoxidans
Subsystem of Achromobacter xylosoxidans GCA_027529815.1 (cristalzucsd/Achromobacter_xylosoxidans), a genome-scale metabolic model of Achromobacter xylosoxidans. It holds 30 reactions and 14 genes.
The model file names no subsystems; reactions are grouped by the subsystem or pathway that their identifiers have in BiGG, VMH, KEGG or MetaCyc, so a group may be only a fragment of its pathway.

1. Inosine transport via diffusion (extracellular to periplasm) (INStex)
   Inosine [extracellular] ⇌ Inosine [periplasm]
   Genes: G_MCZ8403997__46__1
   MetaNetX MNXR100849

2. Coprogen transport via ton system (extracellular) (CPGNtonex)
   H+ [periplasm] + Coprogen [extracellular] → H+ [cytoplasm] + Coprogen [periplasm]
   Genes: G_MCZ8402963__46__1 and G_MCZ8405096__46__1
   MetaNetX MNXR96875

3. Ferric-dicitrate transport via ton system (extracellular) (FE3DCITtonex)
   H+ [periplasm] + Fe(III)dicitrate [extracellular] → H+ [cytoplasm] + Fe(III)dicitrate [periplasm]
   Genes: G_MCZ8402963__46__1
   MetaNetX MNXR99509

4. Fatty acid (dodecanoate) transport via facilitated irreversible diffusion (extracellular to periplasm) (DDCAtexi)
   Dodecanoate (n-C12:0) [extracellular] → Dodecanoate (n-C12:0) [periplasm]
   Genes: G_MCZ8405008__46__1
   MetaNetX MNXR97211

5. Tetradecanoate transport via facilitated irreversible diffusion (extracellular to periplasm) (TTDCAtexi)
   Tetradecanoate (n-C14:0) [extracellular] → Tetradecanoate (n-C14:0) [periplasm]
   Genes: G_MCZ8405008__46__1
   MetaNetX MNXR99092

6. Hexadecanoate transport via facilitated irreversible diffusion (extracellular to periplasm) (HDCAtexi)
   Hexadecanoate (n-C16:0) [extracellular] → Hexadecanoate (n-C16:0) [periplasm]
   Genes: G_MCZ8405008__46__1
   Rhea 45257, 45256; MetaNetX MNXR99101

7. Octadecanoate transport via facilitated irreversible diffusion (extracellular to periplasm) (OCDCAtexi)
   Octadecanoate (n-C18:0) [extracellular] → Octadecanoate (n-C18:0) [periplasm]
   Genes: G_MCZ8405008__46__1
   Rhea 39807, 39808; MetaNetX MNXR99109

8. Octadecenoate (n-C18:1) transport via facilitated irreversible diffusion (extracellular to periplasm) (OCDCEAtexi)
   Octadecenoate (n-C18:1) [extracellular] → Octadecenoate (n-C18:1) [periplasm]
   Genes: G_MCZ8405008__46__1
   Rhea 33658, 33655; MetaNetX MNXR99110

9. Tetradecenoate transport via facilitated irreversible diffusion (extracellular to periplasm) (TTDCEAtexi)
   Tetradecenoate (n-C14:1) [extracellular] → Tetradecenoate (n-C14:1) [periplasm]
   Genes: G_MCZ8405008__46__1
   MetaNetX MNXR99096

10. Hexadecenoate transport via facilitated irreversible diffusion (extracellular to periplasm) (HDCEAtexi)
   Hexadecenoate (n-C16:1) [extracellular] → Hexadecenoate (n-C16:1) [periplasm]
   Genes: G_MCZ8405008__46__1
   MetaNetX MNXR99102

11. Ferric 2,3-dihydroxybenzoylserine transport via ton system (extracellular) (FE3DHBZStonex)
   H+ [periplasm] + Ferric 2,3-dihydroxybenzoylserine [extracellular] → H+ [cytoplasm] + Ferric 2,3-dihydroxybenzoylserine [periplasm]
   Genes: (G_MCZ8400295__46__1 and G_MCZ8405096__46__1) or (G_MCZ8405096__46__1 and G_MCZ8401303__46__1)
   MetaNetX MNXR99512

12. Cob(1)alamin transport via ton system (extermal) (CBL1tonex)
   H+ [periplasm] + Cob(I)alamin [extracellular] → H+ [cytoplasm] + Cob(I)alamin [periplasm]
   Genes: G_MCZ8402963__46__1 and G_MCZ8405096__46__1
   MetaNetX MNXR96472

13. Cobinamide transport via ton system (extermal) (CBItonex)
   H+ [periplasm] + Cobinamide [extracellular] → H+ [cytoplasm] + Cobinamide [periplasm]
   Genes: G_MCZ8402963__46__1 and G_MCZ8405096__46__1
   MetaNetX MNXR96468

14. 1-O-methyl-Beta-D-glucuronate via diffusion (extracellular) (METGLCURtex)
   1-O-methyl-Beta-D-glucuronate [extracellular] ⇌ 1-O-methyl-Beta-D-glucuronate [periplasm]

15. Adenosylcobalimin transport via ton system (extermal) (ADOCBLtonex)
   Adenosylcobalamin [extracellular] + H+ [periplasm] → H+ [cytoplasm] + Adenosylcobalamin [periplasm]
   Genes: G_MCZ8402963__46__1 and G_MCZ8405096__46__1
   MetaNetX MNXR95472

16. Glucose transport via diffusion (extracellular to periplasm) (GLCtex_copy2)
   D-Glucose [extracellular] ⇌ D-Glucose [periplasm]
   MetaNetX MNXR100188

17. Chloramphenicol transport via TolC system (CMtpp)
   H+ [periplasm] + Chloramphenicol [periplasm] → H+ [cytoplasm] + Chloramphenicol [extracellular]
   Genes: G_MCZ8404862__46__1 and G_MCZ8401485__46__1 and G_MCZ8404861__46__1
   MetaNetX MNXR96809

18. Fusidic acid transport via TolC system (FUSAtpp)
   Fusidic acid [periplasm] + H+ [periplasm] → H+ [cytoplasm] + Fusidic acid [extracellular]
   Genes: G_MCZ8404862__46__1 and G_MCZ8401485__46__1 and G_MCZ8404861__46__1
   MetaNetX MNXR99718

19. Minocycline transport via TolC system (MINCYCtpp)
   H+ [periplasm] + Minocycline [periplasm] → H+ [cytoplasm] + Minocycline [extracellular]
   Genes: G_MCZ8404862__46__1 and G_MCZ8401485__46__1 and G_MCZ8404861__46__1
   MetaNetX MNXR101583

20. Doxorubicin transport via TolC system (DOXRBCNtpp)
   H+ [periplasm] + Doxorubicin [periplasm] → H+ [cytoplasm] + Doxorubicin [extracellular]
   Genes: G_MCZ8404862__46__1 and G_MCZ8401485__46__1 and G_MCZ8404861__46__1
   MetaNetX MNXR97761

21. Tetracycline transport via TolC system (TTRCYCtpp)
   H+ [periplasm] + Tetracycline [periplasm] → H+ [cytoplasm] + Tetracycline [extracellular]
   Genes: G_MCZ8404862__46__1 and G_MCZ8401485__46__1 and G_MCZ8404861__46__1
   MetaNetX MNXR104977

22. Copper transport out via proton antiport (CUt3)
   H+ [extracellular] + Cu+ [cytoplasm] → H+ [cytoplasm] + Cu+ [extracellular]
   Genes: G_MCZ8400550__46__1 and G_MCZ8404920__46__1 and G_MCZ8400324__46__1
   MetaNetX MNXR96953

23. Ferroxamine transport via ton system (extracellular) (FEOXAMtonex)
   H+ [periplasm] + Generic ferrioxamine-Fe-III [extracellular] → H+ [cytoplasm] + Generic ferrioxamine-Fe-III [periplasm]
   Genes: G_MCZ8400132__46__1 and G_MCZ8402963__46__1
   MetaNetX MNXR143102

24. Fe(III)hydroxamine transport via ton system (extracellular) (FE3HOXtonex)
   H+ [periplasm] + Fe(III)hydroxamate [extracellular] → H+ [cytoplasm] + Fe(III)hydroxamate [periplasm]
   Genes: G_MCZ8400132__46__1 and G_MCZ8402963__46__1 and G_MCZ8405096__46__1
   MetaNetX MNXR99521

25. Ferrichrome transport via ton system (extracellular) (FECRMtonex)
   H+ [periplasm] + Ferrichrome [extracellular] → H+ [cytoplasm] + Ferrichrome [periplasm]
   Genes: G_MCZ8405096__46__1 and G_MCZ8402963__46__1 and G_MCZ8400132__46__1
   MetaNetX MNXR99537

26. Fe-enterobactin transport via ton system (extracellular) (FEENTERtonex)
   Fe-enterobactin [extracellular] + H+ [periplasm] → H+ [cytoplasm] + Fe-enterobactin [periplasm]
   Genes: G_MCZ8401797__46__1 and G_MCZ8402963__46__1 and G_MCZ8405096__46__1
   MetaNetX MNXR99549

27. Rifampin transport via diffusion (extracellular to periplasm) (RFAMPtex)
   Rifampin [extracellular] ⇌ Rifampin [periplasm]
   Genes: none (spontaneous)
   Rhea 35234, 35231; MetaNetX MNXR104014

28. Rifampin transport via TolC system (RFAMPtpp)
   H+ [periplasm] + Rifampin [periplasm] → H+ [cytoplasm] + Rifampin [extracellular]
   Genes: G_MCZ8404862__46__1 and G_MCZ8401485__46__1 and G_MCZ8404861__46__1
   MetaNetX MNXR104015

29. Novobiocin transport via diffusion (extracellular to periplasm) (NOVBCNtex)
   Novobiocin [extracellular] ⇌ Novobiocin [periplasm]
   Genes: none (spontaneous)
   Rhea 35178, 35176; MetaNetX MNXR102008

30. Novobiocin transport via TolC system (NOVBCNtpp)
   Novobiocin [periplasm] + H+ [periplasm] → Novobiocin [extracellular] + H+ [cytoplasm]
   Genes: G_MCZ8404862__46__1 and G_MCZ8401485__46__1 and G_MCZ8404861__46__1
   MetaNetX MNXR102009